De Novo Triacylglycerol Biosynthesis TG(22:0/i-21:0/14:0) (SMP0036743, PW037645)

Organism: Homo sapiens
Category: Metabolic

Reactions
1. NADH + Dihydroxyacetone phosphate + Hydrogen Ion => NAD + Glycerol 3-phosphate; catalysed by Glycerol-3-phosphate dehydrogenase [NAD(+)], cytoplasmic (GPD1)
2. Docosanoyl-CoA + Glycerol 3-phosphate => Coenzyme A + LPA(22:0/0:0); catalysed by Glycerol-3-phosphate acyltransferase 1, mitochondrial (GPAM)
3. Isoheneicosanoyl-CoA + LPA(22:0/0:0) => Coenzyme A + PA(22:0/i-21:0); catalysed by 1-acyl-sn-glycerol-3-phosphate acyltransferase alpha (AGPAT1)
4. Water + PA(22:0/i-21:0) => DG(22:0/i-21:0/0:0) + Phosphate; catalysed by Phosphatidate phosphatase LPIN1 (LPIN1)
5. DG(22:0/i-21:0/0:0) + Tetradecanoyl-CoA => TG(22:0/i-21:0/14:0) + Coenzyme A; catalysed by Diacylglycerol O-acyltransferase 1 (DGAT1)

Linked pathways
Glycolysis via Dihydroxyacetone phosphate

Proteins
Glycerol-3-phosphate acyltransferase 1, mitochondrial (GPAM, Q9HCL2); Glycerol-3-phosphate dehydrogenase [NAD(+)], cytoplasmic (GPD1, P21695); 1-acyl-sn-glycerol-3-phosphate acyltransferase alpha (AGPAT1, Q99943); Diacylglycerol O-acyltransferase 1 (DGAT1, O75907); Phosphatidate phosphatase LPIN1 (LPIN1, Q14693)

Metabolites
Coenzyme A; DG(22:0/i-21:0/0:0); Dihydroxyacetone phosphate; Docosanoyl-CoA; Glycerol 3-phosphate; Hydrogen Ion; Isoheneicosanoyl-CoA; LPA(22:0/0:0); NAD; NADH; PA(22:0/i-21:0); Phosphate; TG(22:0/i-21:0/14:0); Tetradecanoyl-CoA; Water

Summary
A triglyceride (TG, triacylglycerol, TAG, or triacylglyceride) is an ester derived from glycerol and three fatty acids. Triglycerides are the main constituents of body fat in humans and other animals, as well as vegetable fat. They are also present in the blood to enable the bidirectional transference of adipose fat and blood glucose from the liver, and are a major component of human skin oils. (Wikipedia) De novo biosynthesis of triglycerides is also known as the phosphatidic acid pathway, and it is mainly associated with the liver and adipose tissue. All membrane-localized enzymes are coloured dark green in the image. First, dihydroxyacetone phosphate (or glycerone phosphate) from glycolysis is used by the cytosolic enzyme glycerol-3-phosphate dehydrogenase [NAD(+)] to synthesize sn-glycerol 3-phosphate. Second, the mitochondrial outer membrane enzyme glycerol-3-phosphate acyltransferase esterifies an acyl-group to the sn-1 position of sn-glycerol 3-phosphate to form 1-acyl-sn-glycerol 3-phosphate (lysophosphatidic acid or LPA). The next three steps are localized to the endoplasmic reticulum membrane. The enzyme 1-acyl-sn-glycerol-3-phosphate acyltransferase converts LPA into phosphatidic acid (1,2-diacyl-sn-glycerol 3-phosphate) by esterifying an acyl-group to the sn-2 position of the glycerol backbone. Next, magnesium-dependent phosphatidate phosphatase catalyzes the conversion of phosphatidic acid into diacylglycerol. Last, the enzyme diacylglycerol O-acyltransferase synthesizes triacylglycerol from diacylglycerol and a fatty acyl-CoA.

References
PMID 18238778, PMID 21873652, PMID 16214399, PMID 8944226, PMID 24549054, PMID 7772607, PMID 14702039, PMID 17974005